1839807.4 (emmamglass/ProbioticsAndWomensHealth): Chloroalkane and chloroalkene degradation
Organism: Rappaport israeli
9 reactions and 6 genes.
The model file names no subsystems; reactions are grouped by the subsystem or pathway that their identifiers have in BiGG, VMH, KEGG or MetaCyc, so a group may be only a fragment of its pathway.
Identifiers like mhor:MSHOH_0705 are KEGG genes, often of other species, which seem to stand in for this genome's matching genes.

1. Reduced Ferredoxin:Acetylene Oxidoreductase (Atp-Hydrolysing) (rxn06926_c), EC 1.18.6.1
   Ethyne + H2O + ATP + H+ + Reducedferredoxin <-> Ethylene + ADP + Phosphate + Oxidizedferredoxin  (cytosol)
   Genes: mhor:MSHOH_0705

2. Formaldehyde dehydrogenase (rxn33272_c), EC 1.2.1.46
   H2O + NAD + Formaldehyde <-> NADH + Formate + 2 H+  (cytosol)
   Genes: malk:MalAC0309_0109

3. cis-1,3-Dichloropropene chlorohydrolase (rxn03669_c), EC 3.8.1.5
   cis-1,3-Dichloropropene + H2O <-> H+ + Cl- + cis-3-Chloro-2-propene-1-ol  (cytosol)
   Genes: dia:Dtpsy_1592

4. 1,2-Dichloroethane halidohydrolase (rxn03596_c), EC 3.8.1.5
   Dutch liquid + H2O <-> 2-Chloroethanol + H+ + Cl-  (cytosol)
   Genes: dia:Dtpsy_1592

5. trans-1,3-Dichloropropene chlorohydrolase (rxn03668_c), EC 3.8.1.5
   trans-1,3-Dichloropropene + H2O <-> trans-3-Chloro-2-propene-1-ol + H+ + Cl-  (cytosol)
   Genes: dia:Dtpsy_1592

6. 2-Chloroethanol:Cytochrome C Oxidoreductase (rxn03597_c), EC 1.1.2.8
   Pyrroloquinoline-quinone + 2-Chloroethanol -> 2-Chloroethanal + PQQH2  (cytosol)
   Genes: brq:CIT40_23275

7. Chloroacetaldehyde:NAD+ oxidoreductase (rxn03598_c), EC 1.2.1.-, 1.2.1.3
   2-Chloroethanal + H2O + NAD <-> Chloroacetic acid + NADH + 2 H+  (cytosol)
   Genes: haxi:HAALTHF_40170n

8. cis-3-Chloro-2-propene-1-ol:NAD+ oxidoreductase (rxn14089_c), EC 1.1.1.1
   cis-3-Chloro-2-propene-1-ol + NAD <-> cis-3-Chloroallyl aldehyde + NADH + H+  (cytosol)
   Genes: bmk:DM80_4368

9. rxn06890 (rxn06890_c), EC 1.2.1.3
   H2O + cis-3-Chloroallyl aldehyde -> cis-3-Chloroacrylic acid + 3 H+  (cytosol)
   Genes: haxi:HAALTHF_40170n